Beta-alanine metabolism in Saccharomyces cerevisiae S288C
Subsystem of Model Exported from COBRA Toolbox (hongzhonglu/yeast_GEM_multi_omics_analysis), a genome-scale metabolic model of Saccharomyces cerevisiae S288C. It holds 4 reactions and 3 genes.

- 3-aminopropanal + H2O + NAD → beta-alanine + 2 H+ + NADH in the cytoplasm. aldehyde dehydrogenase (3-aminopropanal, NAD), encoded by HFD1 [YMR110C] or ALD3 [YMR169C] or ALD2 [YMR170C].
- 2-oxoglutarate + beta-alanine ⇌ L-glutamate + 3-oxopropanoate in the cytoplasm. beta-alanine:2-oxoglutarate aminotransferase, no gene assigned. metabolites observed in metabolomics data (PR #156)
- CoA + NAD + 3-oxopropanoate → acetyl-CoA + CO2 + NADH in the cytoplasm. 3-Oxopropanoate:NAD+ oxidoreductase (decarboxylating, CoA-acetylating), no gene assigned. metabolites observed in metabolomics data (PR #156)
- CoA + NADP(+) + 3-oxopropanoate → acetyl-CoA + CO2 + NADPH in the cytoplasm. 3-Oxopropanoate:NADP+ oxidoreductase (decarboxylating, CoA-acetylating), no gene assigned. metabolites observed in metabolomics data (PR #156)